One subsystem of gapseq_com (YunliEricHsieh/IMIC), a genome-scale metabolic model of an organism or community that the file does not name: 48 reactions and 51 genes.
The model file names no subsystems; reactions are grouped by the subsystem or pathway that their identifiers have in BiGG, VMH, KEGG or MetaCyc, so a group may be only a fragment of its pathway.

reaction | equation | compartment | EC | gene rule | PMID
ATP:pyruvate,water phosphotransferase | Pyruvate-c0 + ATP-c0 + H2O-c0 -> 3 H+-c0 + AMP-c0 + Phosphoenolpyruvate-c0 + Phosphate-c0 | c 8 | - | - | -
ATP:pyruvate 2-O-phosphotransferase | H+-c0 + ADP-c0 + Phosphoenolpyruvate-c0 -> Pyruvate-c0 + ATP-c0 | c 8 | - | HLX50_12095 | -
ATP:D-fructose-6-phosphate 1-phosphotransferase | D-fructose-6-phosphate-c0 + ATP-c0 -> H+-c0 + D-fructose-1,6-bisphosphate-c0 + ADP-c0 | c 8 | - | HLX50_09425 | -
D-fructose-1,6-bisphosphate D-glyceraldehyde-3-phosphate-lyase (glycerone-phosphate-forming) | D-fructose-1,6-bisphosphate-c0 -> Glyceraldehyde3-phosphate-c0 + Glycerone-phosphate-c0 | c 8 | - | HLX50_03260 or HLX50_14990 or HLX50_20295 or HLX50_22670 | -
D-glyceraldehyde-3-phosphate aldose-ketose-isomerase | Glyceraldehyde3-phosphate-c0 -> Glycerone-phosphate-c0 | c 8 | - | HLX50_21900 | -
D-glyceraldehyde-3-phosphate aldose-ketose-isomerase | Glycerone-phosphate-c0 -> Glyceraldehyde3-phosphate-c0 | c 8 | - | HLX50_07855 | -
D-glyceraldehyde-3-phosphate:NAD+ oxidoreductase (phosphorylating) | Glyceraldehyde3-phosphate-c0 + NAD-c0 + Phosphate-c0 -> H+-c0 + NADH-c0 + 1,3-Bisphospho-D-glycerate-c0 | c 8 | - | HLX50_07235 | -
D-glyceraldehyde-3-phosphate:NAD+ oxidoreductase (phosphorylating) | H+-c0 + NADH-c0 + 1,3-Bisphospho-D-glycerate-c0 -> Glyceraldehyde3-phosphate-c0 + NAD-c0 + Phosphate-c0 | c 8 | - | HLX50_11865 | -
D-fructose-1,6-bisphosphate D-glyceraldehyde-3-phosphate-lyase (glycerone-phosphate-forming) | Glyceraldehyde3-phosphate-c0 + Glycerone-phosphate-c0 -> D-fructose-1,6-bisphosphate-c0 | c 8 | - | HLX50_00995 | -
ATP:3-phospho-D-glycerate 1-phosphotransferase | 1,3-Bisphospho-D-glycerate-c0 + ADP-c0 -> ATP-c0 + 3-Phosphoglycerate-c0 | c 8 | - | HLX50_07235 | -
ATP:3-phospho-D-glycerate 1-phosphotransferase | ATP-c0 + 3-Phosphoglycerate-c0 -> 1,3-Bisphospho-D-glycerate-c0 + ADP-c0 | c 8 | - | HLX50_05355 or HLX50_09775 or HLX50_10420 or HLX50_18945 or HLX50_19225 | -
ATP:Sedoheptulose 7-phosphate 1-phosphotransferase | ATP-c0 + Sedoheptulose7-phosphate-c0 -> H+-c0 + ADP-c0 + Sedoheptulose 1,7-bisphosphate-c0 | c 8 | - | HLX50_05355 or HLX50_09775 or HLX50_10420 or HLX50_18945 or HLX50_19225 | -
GTP:pyruvate 2-O-phosphotransferase | H+-c0 + GDP-c0 + Phosphoenolpyruvate-c0 -> GTP-c0 + Pyruvate-c0 | c 8 | - | - | -
CTP:pyruvate 2-O-phosphotransferase | H+-c0 + CDP-c0 + Phosphoenolpyruvate-c0 -> CTP-c0 + Pyruvate-c0 | c 8 | - | HLX50_10420 | -
CTP:D-fructose-6-phosphate 1-phosphotransferase | CTP-c0 + D-fructose-6-phosphate-c0 -> H+-c0 + CDP-c0 + D-fructose-1,6-bisphosphate-c0 | c 8 | - | - | -
UTP:pyruvate 2-O-phosphotransferase | H+-c0 + UDP-c0 + Phosphoenolpyruvate-c0 -> UTP-c0 + Pyruvate-c0 | c 8 | - | HLX50_05565 | -
UTP:D-fructose-6-phosphate 1-phosphotransferase | UTP-c0 + D-fructose-6-phosphate-c0 -> H+-c0 + UDP-c0 + D-fructose-1,6-bisphosphate-c0 | c 8 | - | HLX50_12020 | -
ITP:pyruvate 2-O-phosphotransferase | H+-c0 + IDP-c0 + Phosphoenolpyruvate-c0 -> ITP-c0 + Pyruvate-c0 | c 8 | - | HLX50_21970 | -
ITP:D-fructose-6-phosphate 1-phosphotransferase | ITP-c0 + D-fructose-6-phosphate-c0 -> H+-c0 + IDP-c0 + D-fructose-1,6-bisphosphate-c0 | c 8 | - | HLX50_01315 or HLX50_08790 or HLX50_21035 | -
dATP:pyruvate 2-O-phosphotransferase | H+-c0 + Phosphoenolpyruvate-c0 + dADP-c0 -> Pyruvate-c0 + dATP-c0 | c 8 | - | HLX50_09280 | -
dGTP:pyruvate 2-O-phosphotransferase | H+-c0 + dGDP-c0 + Phosphoenolpyruvate-c0 -> Pyruvate-c0 + dGTP-c0 | c 8 | - | HLX50_21900 | -
NTP:pyruvate O2-phosphotransferase | H+-c0 + Phosphoenolpyruvate-c0 + NDP-c0 -> Pyruvate-c0 + NTP-c0 | c 8 | - | HLX50_10965 | -
ITP:Sedoheptulose 7-phosphate 1-phosphotransferase | ITP-c0 + Sedoheptulose7-phosphate-c0 -> H+-c0 + IDP-c0 + Sedoheptulose 1,7-bisphosphate-c0 | c 8 | - | - | -
Sedoheptulose 1,7-bisphosphate D-glyceraldehyde-3-phosphate-lyase | Sedoheptulose 1,7-bisphosphate-c0 -> D-Erythrose4-phosphate-c0 + Glycerone-phosphate-c0 | c 8 | - | HLX50_07790 | -
Sedoheptulose 1,7-bisphosphate D-glyceraldehyde-3-phosphate-lyase | D-Erythrose4-phosphate-c0 + Glycerone-phosphate-c0 -> Sedoheptulose 1,7-bisphosphate-c0 | c 8 | - | HLX50_20590 | -
D-Fructose 1-phosphate D-glyceraldehyde-3-phosphate-lyase | D-Glyceraldehyde-c0 + Glycerone-phosphate-c0 -> D-fructose-1-phosphate-c0 | c 8 | - | HLX50_05355 or HLX50_09775 or HLX50_10420 or HLX50_18945 or HLX50_19225 | -
D-Fructose 1-phosphate D-glyceraldehyde-3-phosphate-lyase | D-fructose-1-phosphate-c0 -> D-Glyceraldehyde-c0 + Glycerone-phosphate-c0 | c 8 | - | - | -
ITP:D-Tagatose 6-phosphate 1-phosphotransferase | ITP-c0 + D-Tagatose 6-phosphate-c0 -> H+-c0 + D-Tagatose 1,6-biphosphate-c0 + IDP-c0 | c 8 | - | HLX50_22225 or HLX50_23180 | -
UTP:Sedoheptulose 7-phosphate 1-phosphotransferase | UTP-c0 + Sedoheptulose7-phosphate-c0 -> H+-c0 + UDP-c0 + Sedoheptulose 1,7-bisphosphate-c0 | c 8 | - | HLX50_20835 | -
UTP:D-Tagatose 6-phosphate 1-phosphotransferase | UTP-c0 + D-Tagatose 6-phosphate-c0 -> H+-c0 + UDP-c0 + D-Tagatose 1,6-biphosphate-c0 | c 8 | - | HLX50_22225 or HLX50_23180 | -
CTP:Sedoheptulose 7-phosphate 1-phosphotransferase | CTP-c0 + Sedoheptulose7-phosphate-c0 -> H+-c0 + CDP-c0 + Sedoheptulose 1,7-bisphosphate-c0 | c 8 | - | HLX50_12035 | -
CTP:D-Tagatose 6-phosphate 1-phosphotransferase | CTP-c0 + D-Tagatose 6-phosphate-c0 -> H+-c0 + CDP-c0 + D-Tagatose 1,6-biphosphate-c0 | c 8 | - | HLX50_01260 | -
ATP:D-tagatose-6-phosphate 1-phosphotransferase | D-Tagatose 6-phosphate-c0 + ATP-c0 -> H+-c0 + D-Tagatose 1,6-biphosphate-c0 + ADP-c0 | c 8 | - | HLX50_20565 | -
2-Phospho-D-glycerate 2,3-phosphomutase | 3-Phosphoglycerate-c0 -> 2-Phospho-D-glycerate-c0 | c 8 | - | HLX50_07790 | -
2-phospho-D-glycerate hydro-lyase (phosphoenolpyruvate-forming) | 2-Phospho-D-glycerate-c0 -> Phosphoenolpyruvate-c0 + H2O-c0 | c 8 | - | HLX50_07105 or HLX50_07185 or HLX50_07970 or HLX50_16125 or HLX50_19530 or HLX50_20155 or HLX50_22685 or HLX50_23205 | -
2-phospho-D-glycerate hydro-lyase (phosphoenolpyruvate-forming) | Phosphoenolpyruvate-c0 + H2O-c0 -> 2-Phospho-D-glycerate-c0 | c 8 | - | HLX50_21315 | -
2-Phospho-D-glycerate 2,3-phosphomutase | 2-Phospho-D-glycerate-c0 -> 3-Phosphoglycerate-c0 | c 8 | - | HLX50_19700 | -
2,3-bisphospho-D-glycerate 2-phosphohydrolase | DPG-c0 + H2O-c0 -> 2 H+-c0 + 3-Phosphoglycerate-c0 + Phosphate-c0 | c 8 | - | HLX50_19700 | -
3-Phospho-D-erythronate hydro-lyase | Phosphoenol-4-deoxy-3-tetrulosonate-c0 + H2O-c0 -> 3-Phospho-D-erythronate-c0 | c 8 | - | - | -
3-Phospho-D-erythronate hydro-lyase | 3-Phospho-D-erythronate-c0 -> Phosphoenol-4-deoxy-3-tetrulosonate-c0 + H2O-c0 | c 8 | - | HLX50_11745 | -
D-glucose-6-phosphate aldose-ketose-isomerase | D-glucose-6-phosphate-c0 -> D-fructose-6-phosphate-c0 | c 8 | - | HLX50_01315 or HLX50_08790 or HLX50_21035 | -
D-glucose-6-phosphate aldose-ketose-isomerase | D-fructose-6-phosphate-c0 -> D-glucose-6-phosphate-c0 | c 8 | - | HLX50_08390 | -
alpha-D-Glucose 6-phosphate ketol-isomerase | D-glucose-6-phosphate-c0 -> beta-D-Glucose 6-phosphate-c0 | c 8 | - | HLX50_05355 or HLX50_09775 or HLX50_10420 or HLX50_18945 or HLX50_19225 | -
beta-D-Glucose 6-phosphate ketol-isomerase | beta-D-Glucose 6-phosphate-c0 -> D-fructose-6-phosphate-c0 | c 8 | - | HLX50_08110 | -
beta-D-Glucose 6-phosphate ketol-isomerase | D-fructose-6-phosphate-c0 -> beta-D-Glucose 6-phosphate-c0 | c 8 | - | HLX50_09790 | -
alpha-D-Glucose 6-phosphate ketol-isomerase | beta-D-Glucose 6-phosphate-c0 -> D-glucose-6-phosphate-c0 | c 8 | - | HLX50_04270 or HLX50_22380 | -
alpha-D-Glucose 6-phosphate ketol-isomerase | D-fructose-6-phosphate-c0 -> alpha-D-Glucose 6-phosphate-c0 | c 8 | - | HLX50_07270 | -
alpha-D-Glucose 6-phosphate ketol-isomerase | alpha-D-Glucose 6-phosphate-c0 -> D-fructose-6-phosphate-c0 | c 8 | - | HLX50_09540 or HLX50_09810 | -

Genes: HLX50_12095, HLX50_10420, HLX50_07105, HLX50_07185, HLX50_07970, HLX50_16125, HLX50_19530, HLX50_20155, HLX50_22685, HLX50_23205, HLX50_05565, HLX50_21970, HLX50_09425, HLX50_12020, HLX50_01315, HLX50_08790, HLX50_21035, HLX50_21900, HLX50_07235, HLX50_03260, HLX50_14990, HLX50_20295, HLX50_22670, HLX50_09280, HLX50_05355, HLX50_09775, HLX50_18945, HLX50_19225, HLX50_19700, HLX50_07790, HLX50_12035, HLX50_20835, HLX50_10965, HLX50_20565, HLX50_01260, HLX50_22225, HLX50_23180, HLX50_08110, HLX50_11745, HLX50_09540, HLX50_09810, HLX50_21315, HLX50_08390, HLX50_07855, HLX50_11865, HLX50_00995, HLX50_20590, HLX50_04270, HLX50_22380, HLX50_09790, HLX50_07270

Subsystem: glycolysis I (from glucose 6-phosphate)